AGORA2 Campylobacter coli H8: NAD metabolism
Organism: Campylobacter coli H8
11 reactions and 9 genes.

- ATP + NAD+ → ADP + H+ + NADP+ in the cytosol. NAD Kinase (EC 2.7.1.23), encoded by CCO93_RS06825.
- dTTP + NAD+ → dTDP + H+ + NADP+ in the cytosol. NAD kinase (dTTP) (EC 2.7.1.23), encoded by CCO93_RS06825.
- ADP + H+ + NMN → ATP + N-Ribosylnicotinamide in the cytosol. NMN phosphatase (EC 3.1.3.2), encoded by CCO93_RS09050.
- phosphate + N-Ribosylnicotinamide ⇌ H+ + Nicotinamide + alpha-D-Ribose 1-phosphate in the cytosol. Purine-Nucleoside Phosphorylase (EC 2.4.2.-, 2.4.2.1), encoded by WP_002842618.1.
- H2O + Nicotinamide → Nicotinate + Ammonium in the cytosol. nicotinamidase (EC 3.5.1.19), encoded by CCO93_RS07715.
- H+ + Nicotinate + 5-Phospho-alpha-D-ribose 1-diphosphate → Nicotinate D-ribonucleotide + Diphosphate in the cytosol. NAPRTase (EC 2.4.2.11), encoded by CCO93_RS01725 or WP_002777808.1 or WP_002792024.1.
- ATP + H+ + Nicotinate D-ribonucleotide → Deamino-NAD+ + Diphosphate in the cytosol. Nicotinate-Nucleotide Adenylyltransferase (EC 2.7.7.1, 2.7.7.18), no gene assigned.
- ATP + Deamino-NAD+ + Ammonium → AMP + H+ + NAD+ + Diphosphate in the cytosol. NAD synthase (nh3) (EC 6.3.1.5, 6.3.5.1), encoded by CCO93_RS00650 or purS.
- ATP + Deamino-NAD+ + L-glutamine + H2O → AMP + L-glutamate + H+ + NAD+ + Diphosphate in the cytosol. NAD Synthase (Glutamine-Hydrolysing) (EC 6.3.5.1), encoded by purS.
- 5,6-Dimethylbenzimidazole + Nicotinate D-ribonucleotide → N1-(5-Phospho-alpha-D-ribosyl)-5,6-dimethylbenzimidazole + H+ + Nicotinate in the cytosol. Nicotinate-nucleotide dimethylbenzimidazole phosphoribosyltransferase (EC 2.4.2.21), no gene assigned.
- H+ + Nicotinate + alpha-D-Ribose 1-phosphate ⇌ Nicotinate D-ribonucleoside + phosphate in the cytosol. nucleotide phosphatase (EC 2.4.2.1), encoded by WP_002842618.1.